Fischerella-sp-NIES-3754 (paromita98/RECONSTRUCTION-OF-GENOME-SCALE-METABOLIC-MODEL): LNT-DEGRADATION
Organism: an organism or community that the file does not name
7 reactions and 5 genes.

1. ATP phosphohydrolase (disaccharide-importing) (rxn05598_c0), EC 3.6.3.18
   H2O [cytosol] + ATP [cytosol] + LACT [extracellular space] -> Phosphate [cytosol] + H+ [cytosol] + ADP [cytosol] + LACT [cytosol]
   Genes: NZ_AP017305_1_269766_270890 or NZ_AP017305_1_4376861_4375764 or NZ_AP017305_1_4909606_4910895 or NZ_AP017305_1_5705677_5704598

2. ATP phosphohydrolase (disaccharide-importing) (rxn05608_c0), EC 3.6.3.18, 7.5.2.2
   H2O [cytosol] + ATP [cytosol] + Amylotriose [extracellular space] -> Phosphate [cytosol] + H+ [cytosol] + ADP [cytosol] + Amylotriose [cytosol]
   Genes: NZ_AP017305_1_269766_270890 or NZ_AP017305_1_4376861_4375764 or NZ_AP017305_1_4909606_4910895 or NZ_AP017305_1_5705677_5704598

3. ATP phosphohydrolase (disaccharide-importing) (rxn10833_c0), EC 3.6.3.18
   H2O [cytosol] + ATP [cytosol] + Maltoheptaose [extracellular space] -> Phosphate [cytosol] + H+ [cytosol] + ADP [cytosol] + Maltoheptaose [cytosol]
   Genes: NZ_AP017305_1_269766_270890 or NZ_AP017305_1_4376861_4375764 or NZ_AP017305_1_4909606_4910895 or NZ_AP017305_1_5705677_5704598

4. ATP phosphohydrolase (disaccharide-importing) (rxn10839_c0), EC 3.6.3.18
   H2O [cytosol] + ATP [cytosol] + TRHL [extracellular space] -> Phosphate [cytosol] + H+ [cytosol] + ADP [cytosol] + TRHL [cytosol]
   Genes: NZ_AP017305_1_269766_270890 or NZ_AP017305_1_4376861_4375764 or NZ_AP017305_1_4909606_4910895 or NZ_AP017305_1_5705677_5704598 or NZ_AP017305_1_677435_678535

5. ATP phosphohydrolase (disaccharide-importing) (rxn18552_c0), EC 3.6.3.18
   H2O [cytosol] + ATP [cytosol] + Stachyose [extracellular space] -> Phosphate [cytosol] + H+ [cytosol] + ADP [cytosol] + Stachyose [cytosol]
   Genes: NZ_AP017305_1_269766_270890 or NZ_AP017305_1_4376861_4375764 or NZ_AP017305_1_4909606_4910895 or NZ_AP017305_1_5705677_5704598

6. ATP phosphohydrolase (lbeta-lactose importing) (rxn90005_c0), EC 3.6.3.18, 7.5.2.2
   H2O [cytosol] + ATP [cytosol] + beta-Lactose [extracellular space] -> Phosphate [cytosol] + H+ [cytosol] + ADP [cytosol] + beta-Lactose [cytosol]
   Genes: NZ_AP017305_1_269766_270890 or NZ_AP017305_1_4376861_4375764 or NZ_AP017305_1_4909606_4910895 or NZ_AP017305_1_5705677_5704598

7. Lacto-N-biose ABC transporter (rxn90009_c0), EC 3.6.3.18, 7.5.2.2
   H2O [cytosol] + ATP [cytosol] + Lacto-N-biose [extracellular space] -> Phosphate [cytosol] + H+ [cytosol] + ADP [cytosol] + Lacto-N-biose [cytosol]
   Genes: NZ_AP017305_1_269766_270890 or NZ_AP017305_1_4376861_4375764 or NZ_AP017305_1_4909606_4910895 or NZ_AP017305_1_5705677_5704598